Metabolic pathways - Paracoccus stylophorae (part 6 of 8)
KEGG pathway pstl01100
Organism: Paracoccus stylophorae (Prokaryotes > Bacteria > Alphaproteobacteria > Paracoccus)
Genes are placed on KEGG's reference pathway by orthology. The organism may not use every step.

Further reactions:
- Nitrate <=> Nitrite. Nitrate + Hydroquinone <=> Nitrite + Quinone + H2O (R09497, EC 1.7.5.1). Catalysed by nitrate reductase / nitrite oxidoreductase, alpha subunit: JHW45_00310; nitrate reductase / nitrite oxidoreductase, beta subunit: narH; nitrate reductase gamma subunit: narI.
- Methanol <=> Formaldehyde. Methanol + 2 Ferricytochrome cL <=> Formaldehyde + 2 Ferrocytochrome cL + 2 H+ (R01146, EC 1.1.2.10). Catalysed by lanthanide-dependent methanol dehydrogenase: JHW45_00490.
- Starch <=> D-Glucose 1-phosphate. Starch + Orthophosphate <=> Amylose + D-Glucose 1-phosphate (R02111, EC 2.4.1.1). Catalysed by 4-alpha-glucanotransferase: malQ (JHW45_17685).
- Hexadecanoic acid <=> Palmitoyl-CoA. ATP + Hexadecanoic acid + CoA <=> AMP + Palmitoyl-CoA + Diphosphate (R01280, EC 6.2.1.3). Catalysed by long-chain-fatty-acid---CoA ligase: JHW45_14400.
- Ubiquinone + NADH + H+ => Ubiquinol + NAD+. Ubiquinone + NADH + H+ + 4 H+ <=> Ubiquinol + NAD+ + 4 H+ (R11945, EC 7.1.1.2). Catalysed by NADH-quinone oxidoreductase subunit A: JHW45_01195, JHW45_04110; NADH-quinone oxidoreductase subunit B: JHW45_04115; NADH-quinone oxidoreductase subunit C: JHW45_04120; NADH-quinone oxidoreductase subunit D: JHW45_04125; NADH-quinone oxidoreductase subunit E: nuoE (JHW45_04130); NADH-quinone oxidoreductase subunit F: nuoF (JHW45_04145); NADH-quinone oxidoreductase subunit G: JHW45_04155; NADH-quinone oxidoreductase subunit H: JHW45_01185, nuoH (JHW45_04165); NADH-quinone oxidoreductase subunit I: nuoI (JHW45_04170); NADH-quinone oxidoreductase subunit J: JHW45_01180, JHW45_04180; NADH-quinone oxidoreductase subunit K: nuoK (JHW45_04185); NADH-quinone oxidoreductase subunit L: JHW45_01170, nuoL (JHW45_04190); NADH-quinone oxidoreductase subunit M: JHW45_01165, JHW45_04195; NADH-quinone oxidoreductase subunit N: JHW45_01160, nuoN (JHW45_04200); NAD(P)H-quinone oxidoreductase subunit 4L: nuoK (JHW45_01175).
- D-Ribose 5-phosphate <=> 5-Phospho-alpha-D-ribose 1-diphosphate. ATP + D-Ribose 5-phosphate <=> AMP + 5-Phospho-alpha-D-ribose 1-diphosphate (R01049, EC 2.7.6.1). Catalysed by ribose-phosphate pyrophosphokinase: JHW45_10410.
- Thiosulfate <=> Sulfate. Thiosulfate + 5 H2O + 8 Ferricytochrome c <=> 2 Sulfate + 8 Ferrocytochrome c + 10 H+ (R10151). Catalysed by sulfur-oxidizing protein SoxY: JHW45_02725.
- 2-Oxoadipate <=> Glutaryl-CoA. 2-Oxoadipate + CoA + NAD+ <=> Glutaryl-CoA + CO2 + NADH + H+ (R01933, EC 1.2.1.-). Catalysed by dihydrolipoyl dehydrogenase: JHW45_05455, lpdA; 2-oxoglutarate dehydrogenase E2 component (dihydrolipoamide succinyltransferase): odhB.
- Malonyl-[acyl-carrier protein] + Hexadecanoyl-[acp] <=> 3-Oxostearoyl-[acp]. Hexadecanoyl-[acp] + Malonyl-[acyl-carrier protein] <=> 3-Oxostearoyl-[acp] + Acyl-carrier protein + CO2 (R07762, EC 2.3.1.179, 2.3.1.41). Catalysed by 3-oxoacyl-[acyl-carrier-protein] synthase I: fabB; 3-oxoacyl-[acyl-carrier-protein] synthase II: fabF.
- 3-Oxostearoyl-[acp] <=> (3R)-3-Hydroxyoctadecanoyl-[acyl-carrier protein]. 3-Oxostearoyl-[acp] + NADPH + H+ <=> (3R)-3-Hydroxyoctadecanoyl-[acyl-carrier protein] + NADP+ (R07763, EC 1.1.1.100). Catalysed by 3-oxoacyl-[acyl-carrier protein] reductase: JHW45_02840, JHW45_03000, fabG.
- (3R)-3-Hydroxyoctadecanoyl-[acyl-carrier protein] <=> (2E)-Octadecenoyl-[acp]. (3R)-3-Hydroxyoctadecanoyl-[acyl-carrier protein] <=> (2E)-Octadecenoyl-[acp] + H2O (R07764, EC 2.3.1.-, 4.2.1.-). Catalysed by 3-hydroxyacyl-[acyl-carrier-protein] dehydratase: fabZ.
- (2E)-Octadecenoyl-[acp] <=> Octadecanoyl-[acyl-carrier protein]. (2E)-Octadecenoyl-[acp] + NADH + H+ <=> Octadecanoyl-[acyl-carrier protein] + NAD+ (R07765, EC 1.3.1.9). Catalysed by enoyl-[acyl-carrier protein] reductase I: JHW45_04005, fabI.
- Retinol <=> Retinal. Retinol + NAD+ <=> Retinal + NADH + H+ (R02124, EC 1.1.1.1). Catalysed by S-(hydroxymethyl)glutathione dehydrogenase / alcohol dehydrogenase: JHW45_00470; alcohol dehydrogenase, propanol-preferring: JHW45_11270.
- CoA <=> Acyl-carrier protein. CoA + Apo-[acyl-carrier protein] <=> Adenosine 3',5'-bisphosphate + Acyl-carrier protein (R01625, EC 2.7.8.7). Catalysed by holo-[acyl-carrier protein] synthase: JHW45_03140.
- Pantetheine 4'-phosphate <=> Dephospho-CoA. Dephospho-CoA + H2O <=> Pantetheine 4'-phosphate + AMP (R03036, EC 3.6.1.9). Catalysed by nucleoside triphosphate diphosphatase: mazG (JHW45_09460).
- Acetyl-CoA <=> Malonyl-CoA. Malonyl-CoA <=> Acetyl-CoA + CO2 (R00233, EC 4.1.1.9). Catalysed by malonyl-CoA decarboxylase: JHW45_16885.
- Acetoacetyl-CoA <=> Acetoacetate. Succinyl-CoA + Acetoacetate <=> Succinate + Acetoacetyl-CoA (R00410, EC 2.8.3.5). Catalysed by 3-oxoacid CoA-transferase subunit A: JHW45_04505; 3-oxoacid CoA-transferase subunit B: JHW45_04500.
- Acetoacetyl-CoA <=> (S)-3-Hydroxybutanoyl-CoA. (S)-3-Hydroxybutanoyl-CoA + NADP+ <=> Acetoacetyl-CoA + NADPH + H+ (R01976, EC 1.1.1.157). Catalysed by 3-hydroxybutyryl-CoA dehydrogenase: JHW45_15350.
- (S)-3-Hydroxybutanoyl-CoA <=> (R)-3-Hydroxybutanoyl-CoA (R03276, EC 5.1.2.3). Catalysed by 3-hydroxyacyl-CoA dehydrogenase / enoyl-CoA hydratase / 3-hydroxybutyryl-CoA epimerase: JHW45_12940, JHW45_16755.
- (R)-3-Hydroxybutanoyl-CoA <=> Poly-beta-hydroxybutyrate. n (R)-3-Hydroxybutanoyl-CoA <=> Poly-beta-hydroxybutyrate + n CoA (R04254, EC 2.3.1.304). Catalysed by poly[(R)-3-hydroxyalkanoate] polymerase subunit PhaC: phaC (JHW45_06665), phaC (JHW45_12540).
- Poly-beta-hydroxybutyrate <=> (R)-3-((R)-3-Hydroxybutanoyloxy)butanoate. Poly-beta-hydroxybutyrate + H2O <=> Poly[(R)-3-hydroxybutanoate]x + (R)-3-((R)-3-Hydroxybutanoyloxy)butanoate (R05118, EC 3.1.1.75). Catalysed by poly(3-hydroxybutyrate) depolymerase: phaZ (JHW45_12545).
- 3-Oxopropanoate <=> beta-Alanine. L-Alanine + 3-Oxopropanoate <=> Pyruvate + beta-Alanine (R00907, EC 2.6.1.18). Catalysed by beta-alanine--pyruvate transaminase: JHW45_09340.
- 3-Oxopropanoate <=> beta-Alanine. beta-Alanine + 2-Oxoglutarate <=> 3-Oxopropanoate + L-Glutamate (R00908, EC 2.6.1.19). Catalysed by 4-aminobutyrate aminotransferase: JHW45_01725.
- Propanoyl-CoA <=> Propanoyl phosphate. Propanoyl-CoA + Orthophosphate <=> Propanoyl phosphate + CoA (R00921, EC 2.3.1.8). Catalysed by phosphate acetyltransferase: JHW45_01475.
- Methylmalonate <=> (R)-Methylmalonyl-CoA. Methylmalonate + CoA + ATP <=> (R)-Methylmalonyl-CoA + AMP + Diphosphate (R03383, EC 6.2.1.-). Catalysed by malonyl-CoA/methylmalonyl-CoA synthetase: JHW45_16880.
- 2-Chloro-3-oxoadipate <=> 2,5-Dichloro-4-oxohex-2-enedioate. 2,5-Dichloro-4-oxohex-2-enedioate + 2 NADH + 2 H+ <=> 2-Chloro-3-oxoadipate + Hydrochloric acid + 2 NAD+ (R06848, EC 1.3.1.32). Catalysed by maleylacetate reductase: JHW45_15630.
- L-Glutamate <=> L-Glutamine. L-Glutamine + H2O <=> L-Glutamate + Ammonia (R00256, EC 3.5.1.2, 6.3.5.5). Catalysed by glutaminase: JHW45_07500; carbamoyl-phosphate synthase large subunit: carB; carbamoyl-phosphate synthase small subunit: carA; phosphoribosylformylglycinamidine synthase subunit PurQ / glutaminase: purQ.
- L-Glutamate <=> D-Glutamate (R00260, EC 5.1.1.3). Catalysed by glutamate racemase: JHW45_08770.
- 2-Oxoglutarate <=> L-Glutamate. 2 L-Glutamate + NADP+ <=> L-Glutamine + 2-Oxoglutarate + NADPH + H+ (R00114, EC 1.4.1.13). Catalysed by glutamate synthase (NADPH) large chain: gltB; glutamate synthase (NADPH) small chain: JHW45_16660.
- L-Glutamate <=> (S)-1-Pyrroline-5-carboxylate. (S)-1-Pyrroline-5-carboxylate + NAD+ + 2 H2O <=> L-Glutamate + NADH + H+ (R00707, EC 1.2.1.88). Catalysed by RHH-type transcriptional regulator, proline utilization regulon repressor / proline dehydrogenase / delta 1-pyrroline-5-carboxylate dehydrogenase: putA.
- 2-Oxoglutarate <=> L-Glutamate. L-Glutamate + NAD+ + H2O <=> 2-Oxoglutarate + Ammonia + NADH + H+ (R00243, EC 1.4.1.3). Catalysed by glutamate dehydrogenase (NAD(P)+): JHW45_03055.
- Glyoxylate <=> Glycolate. Glycolate + NADP+ <=> Glyoxylate + NADPH + H+ (R00465, EC 1.1.1.79). Catalysed by glyoxylate/hydroxypyruvate reductase: JHW45_13585.
- (4R)-4-Hydroxy-2-oxoglutarate <=> L-erythro-4-Hydroxyglutamate. L-erythro-4-Hydroxyglutamate + 2-Oxoglutarate <=> (4R)-4-Hydroxy-2-oxoglutarate + L-Glutamate (R05052, EC 2.6.1.1). Catalysed by aspartate aminotransferase: JHW45_12975; aspartate aminotransferase: JHW45_14095.
- L-erythro-4-Hydroxyglutamate <=> L-1-Pyrroline-3-hydroxy-5-carboxylate. L-1-Pyrroline-3-hydroxy-5-carboxylate + NAD+ + 2 H2O <=> L-erythro-4-Hydroxyglutamate + NADH + H+ (R04444, EC 1.2.1.88). Catalysed by RHH-type transcriptional regulator, proline utilization regulon repressor / proline dehydrogenase / delta 1-pyrroline-5-carboxylate dehydrogenase: putA.
- L-erythro-4-Hydroxyglutamate <=> L-1-Pyrroline-3-hydroxy-5-carboxylate. L-1-Pyrroline-3-hydroxy-5-carboxylate + NADP+ + 2 H2O <=> L-erythro-4-Hydroxyglutamate + NADPH + H+ (R04445, EC 1.2.1.88). Catalysed by RHH-type transcriptional regulator, proline utilization regulon repressor / proline dehydrogenase / delta 1-pyrroline-5-carboxylate dehydrogenase: putA.
- L-erythro-4-Hydroxyglutamate <=> L-4-Hydroxyglutamate semialdehyde. L-erythro-4-Hydroxyglutamate + NADH + H+ <=> L-4-Hydroxyglutamate semialdehyde + NAD+ + H2O (R05051, EC 1.2.1.88). Catalysed by RHH-type transcriptional regulator, proline utilization regulon repressor / proline dehydrogenase / delta 1-pyrroline-5-carboxylate dehydrogenase: putA.
- (4R)-4-Hydroxy-2-oxoglutarate <=> L-erythro-4-Hydroxyglutamate. D-Aspartate + (4R)-4-Hydroxy-2-oxoglutarate <=> Oxaloacetate + L-erythro-4-Hydroxyglutamate (R05053, EC 2.6.1.21). Catalysed by D-alanine transaminase: JHW45_12800.
- Glyoxylate <=> Glycolate. Glycolate + Acceptor <=> Glyoxylate + Reduced acceptor (R00476, EC 1.1.99.14). Catalysed by glycolate dehydrogenase FAD-linked subunit: JHW45_10225; glycolate dehydrogenase FAD-binding subunit: JHW45_10220; glycolate dehydrogenase iron-sulfur subunit: glcF.
- L-Serine + Glyoxylate <=> Glycine + Hydroxypyruvate. L-Serine + Pyruvate <=> Hydroxypyruvate + L-Alanine (R00585, EC 2.6.1.51). Catalysed by alanine-glyoxylate transaminase / serine-glyoxylate transaminase / serine-pyruvate transaminase: JHW45_12720, JHW45_14585.
- Pyridoxine <=> Pyridoxine phosphate. ATP + Pyridoxine <=> ADP + Pyridoxine phosphate (R01909, EC 2.7.1.35). Catalysed by pyridoxine kinase: pdxY (JHW45_09490).
- Glycine <=> L-2-Amino-3-oxobutanoic acid. Acetyl-CoA + Glycine <=> CoA + L-2-Amino-3-oxobutanoic acid (R00371, EC 2.3.1.29). Catalysed by glycine C-acetyltransferase: JHW45_16005.
- Glycine <=> L-Threonine. L-Threonine <=> Glycine + Acetaldehyde (R00751, EC 4.1.2.48). Catalysed by threonine aldolase: JHW45_08805.
- L-Threonine <=> L-2-Amino-3-oxobutanoic acid. L-Threonine + NAD+ <=> L-2-Amino-3-oxobutanoic acid + NADH + H+ (R01465, EC 1.1.1.103). Catalysed by threonine 3-dehydrogenase: tdh (JHW45_16000).
- Pyruvate <=> (S)-Lactate. (S)-Lactate + 2 Ferricytochrome c <=> Pyruvate + 2 Ferrocytochrome c + 2 H+ (R00196, EC 1.1.2.3). Catalysed by L-lactate dehydrogenase (cytochrome): JHW45_05845.
- Acetate <=> Acetyl-CoA. ATP + Acetate + CoA <=> ADP + Acetyl-CoA + Orthophosphate (R00229, EC 6.2.1.13). Catalysed by acetate---CoA ligase (ADP-forming): JHW45_17495.
- Acetate <=> Acetyl adenylate. ATP + Acetate <=> Diphosphate + Acetyl adenylate (R00316, EC 6.2.1.1). Catalysed by acetyl-CoA synthetase: JHW45_05570, acs.
- Acetyl adenylate <=> Acetyl-CoA. Acetyl adenylate + CoA <=> AMP + Acetyl-CoA (R00236, EC 6.2.1.1). Catalysed by acetyl-CoA synthetase: JHW45_05570, acs.
- Acetaldehyde <=> Acetate. Acetaldehyde + NAD+ + H2O <=> Acetate + NADH + H+ (R00710, EC 1.2.1.3). Catalysed by aldehyde dehydrogenase (NAD+): JHW45_10330, JHW45_13320, JHW45_14415.
- Acetaldehyde <=> Acetate. Acetaldehyde + NADP+ + H2O <=> Acetate + NADPH + H+ (R00711, EC 1.2.1.-). Catalysed by aldehyde dehydrogenase: JHW45_02790.
- alpha-D-Ribose 1-methylphosphonate 5-triphosphate <=> alpha-D-Ribose 1-methylphosphonate 5-phosphate. alpha-D-Ribose 1-methylphosphonate 5-triphosphate + H2O <=> alpha-D-Ribose 1-methylphosphonate 5-phosphate + Diphosphate (R10186, EC 3.6.1.63). Catalysed by alpha-D-ribose 1-methylphosphonate 5-triphosphate diphosphatase: JHW45_04775.
- alpha-D-Ribose 1,2-cyclic phosphate 5-phosphate <=> D-Ribose 1,5-bisphosphate. alpha-D-Ribose 1,2-cyclic phosphate 5-phosphate + H2O <=> D-Ribose 1,5-bisphosphate (R10205, EC 3.1.4.55). Catalysed by phosphoribosyl 1,2-cyclic phosphate phosphodiesterase: JHW45_04230.
- (S)-Lactate <=> Lactoyl-CoA. Lactoyl-CoA + Propanoate <=> (S)-Lactate + Propanoyl-CoA (R01449, EC 2.8.3.1). Catalysed by propionate CoA-transferase: JHW45_17425.
- Pyruvate <=> (R)-Lactate. (R)-Lactate + 2 Ferricytochrome c <=> Pyruvate + 2 Ferrocytochrome c + 2 H+ (R00197, EC 1.1.2.4). Catalysed by D-lactate dehydrogenase (cytochrome): JHW45_04865.
- Pyruvate <=> Acetyl-CoA. Pyruvate + CoA + NAD+ <=> Acetyl-CoA + CO2 + NADH + H+ (R00209, EC 1.2.1.104). Catalysed by pyruvate dehydrogenase E1 component subunit alpha: pdhA (JHW45_04700); pyruvate dehydrogenase E1 component subunit beta: JHW45_04695; pyruvate dehydrogenase E1 component: aceE (JHW45_06705); dihydrolipoyl dehydrogenase: JHW45_05455, lpdA; pyruvate dehydrogenase E2 component (dihydrolipoyllysine-residue acetyltransferase): JHW45_04690, aceF (JHW45_06700).
- Pyruvate <=> L-Cysteine. L-Cysteine + H2O <=> Hydrogen sulfide + Pyruvate + Ammonia (R00782, EC 4.4.1.13). Catalysed by cysteine-S-conjugate beta-lyase: JHW45_03345.
- L-Cystine <=> Thiocysteine. L-Cystine + H2O <=> Pyruvate + Ammonia + Thiocysteine (R02408, EC 4.4.1.13). Catalysed by cysteine-S-conjugate beta-lyase: JHW45_03345.
- L-Cysteate <=> 3-Sulfopyruvate. L-Cysteate + 2-Oxoglutarate <=> 3-Sulfopyruvate + L-Glutamate (R02433, EC 2.6.1.1). Catalysed by aspartate aminotransferase: JHW45_12975; aspartate aminotransferase: JHW45_14095.
- Pyruvate <=> D-Alanine. D-Alanine + 2-Oxoglutarate <=> Pyruvate + D-Glutamate (R01148, EC 2.6.1.21). Catalysed by D-alanine transaminase: JHW45_12800.
- D-Alanine <=> D-Alanyl-D-alanine. ATP + 2 D-Alanine <=> ADP + Orthophosphate + D-Alanyl-D-alanine (R01150, EC 6.3.2.4). Catalysed by D-alanine-D-alanine ligase: JHW45_05210.
- Pyruvate <=> D-Alanine. D-Amino acid + Pyruvate <=> 2-Oxo acid + D-Alanine (R01344, EC 2.6.1.21). Catalysed by D-alanine transaminase: JHW45_12800.
- Pyruvate <=> Mercaptopyruvate. Mercaptopyruvate + Thioredoxin <=> Hydrogen sulfide + Pyruvate + Thioredoxin disulfide (R03105, EC 2.8.1.2). Catalysed by thiosulfate/3-mercaptopyruvate sulfurtransferase: sseA (JHW45_14100).
- Pyruvate <=> Acetate. Pyruvate + Ubiquinone + H2O <=> Acetate + Ubiquinol + CO2 (R03145, EC 1.2.5.1). Catalysed by pyruvate dehydrogenase (quinone): JHW45_01070.
- 3-Sulfinylpyruvate <=> 3-Sulfino-L-alanine. 3-Sulfino-L-alanine + 2-Oxoglutarate <=> 3-Sulfinylpyruvate + L-Glutamate (R02619, EC 2.6.1.1). Catalysed by aspartate aminotransferase: JHW45_12975; aspartate aminotransferase: JHW45_14095.
- L-Cysteine + [Enzyme]-cysteine <=> [Enzyme]-S-sulfanylcysteine. [Enzyme]-cysteine + L-Cysteine <=> [Enzyme]-S-sulfanylcysteine + L-Alanine (R07460, EC 2.8.1.7). Catalysed by cysteine desulfurase: JHW45_05070.
- Sulfoacetaldehyde <=> Acetyl phosphate. Sulfoacetaldehyde + Orthophosphate <=> Acetyl phosphate + Sulfite (R05651, EC 2.3.3.15). Catalysed by sulfoacetaldehyde acetyltransferase: xsc (JHW45_01465).
- Taurine <=> Sulfoacetaldehyde. Taurine + H2O + 2 Ferricytochrome c <=> Sulfoacetaldehyde + Ammonia + 2 Ferrocytochrome c + 2 H+ (R01685, EC 1.4.2.-). Catalysed by taurine dehydrogenase small subunit: JHW45_01455; taurine dehydrogenase large subunit: JHW45_01460.
- Mercaptopyruvate <=> L-Cysteine. L-Cysteine + 2-Oxoglutarate <=> Mercaptopyruvate + Glutamate (R00896, EC 2.6.1.1). Catalysed by aspartate aminotransferase: JHW45_12975; aspartate aminotransferase: JHW45_14095.
- Phosphoenolpyruvate <=> Pyruvate. Nucleoside triphosphate + Pyruvate <=> NDP + Phosphoenolpyruvate (R02320, EC 2.7.1.40). Catalysed by pyruvate kinase: pyk.
- Glycine + Glyoxylate <=> D-erythro-3-Hydroxyaspartate. D-erythro-3-Hydroxyaspartate <=> Glycine + Glyoxylate (R09718, EC 4.1.3.41). Catalysed by 3-hydroxy-D-aspartate aldolase: JHW45_12710.
- Glyoxylate <=> Glycolate. Glycolate + NAD+ <=> Glyoxylate + NADH + H+ (R00717, EC 1.1.1.26). Catalysed by glyoxylate reductase: JHW45_04055.
- 2-Oxoglutarate <=> Succinyl-CoA. 2-Oxoglutarate + CoA + NAD+ <=> Succinyl-CoA + CO2 + NADH + H+ (R08549, EC 1.2.1.105). Catalysed by 2-oxoglutarate dehydrogenase E1 component: JHW45_07315; dihydrolipoyl dehydrogenase: JHW45_05455, lpdA; 2-oxoglutarate dehydrogenase E2 component (dihydrolipoamide succinyltransferase): odhB.
- D-Glutamate <=> D-Glutamine. D-Glutamine + H2O <=> D-Glutamate + Ammonia (R01579, EC 3.5.1.2). Catalysed by glutaminase: JHW45_07500; phosphoribosylformylglycinamidine synthase subunit PurQ / glutaminase: purQ.
- (3S)-Citramalyl-CoA <=> (S)-2-Methylmalate. Succinyl-CoA + (S)-2-Methylmalate <=> Succinate + (3S)-Citramalyl-CoA (R03154, EC 2.8.3.22). Catalysed by itaconate CoA-transferase: JHW45_17475.
- Succinate semialdehyde <=> 2,4-Dihydroxyhept-2-enedioate. Succinate semialdehyde + Pyruvate <=> 2,4-Dihydroxyhept-2-enedioate (R01647, EC 4.1.2.52). Catalysed by 4-hydroxy-2-oxoheptanedioate aldolase: JHW45_10290.
- 2-Methylpropanoyl-CoA <=> 2-Methylprop-2-enoyl-CoA. 2-Methylpropanoyl-CoA + Acceptor <=> 2-Methylprop-2-enoyl-CoA + Reduced acceptor (R02661, EC 1.3.8.7). Catalysed by acyl-CoA dehydrogenase: JHW45_01405, JHW45_16495, JHW45_17445.
- 2-Methylprop-2-enoyl-CoA <=> (S)-3-Hydroxyisobutyryl-CoA. 2-Methylprop-2-enoyl-CoA + H2O <=> (S)-3-Hydroxyisobutyryl-CoA (R04224, EC 4.2.1.17). Catalysed by 3-hydroxyacyl-CoA dehydrogenase / enoyl-CoA hydratase / 3-hydroxybutyryl-CoA epimerase: JHW45_12940, JHW45_16755.
- (S)-3-Hydroxyisobutyrate <=> (S)-Methylmalonate semialdehyde. (S)-3-Hydroxyisobutyrate + NAD+ <=> (S)-Methylmalonate semialdehyde + NADH + H+ (R05066, EC 1.1.1.31). Catalysed by 3-hydroxyisobutyrate dehydrogenase: mmsB (JHW45_05250), JHW45_09575.
- (S)-Methylmalonate semialdehyde <=> Propanoyl-CoA. (S)-Methylmalonate semialdehyde + CoA + NAD+ <=> Propanoyl-CoA + CO2 + NADH + H+ (R00935, EC 1.2.1.27). Catalysed by malonate-semialdehyde dehydrogenase (acetylating) / methylmalonate-semialdehyde dehydrogenase: JHW45_05270.
- (S)-Methylmalonate semialdehyde <=> Methylmalonate. (S)-Methylmalonate semialdehyde + NAD+ + H2O <=> Methylmalonate + NADH + H+ (R03869, EC 1.2.1.3). Catalysed by aldehyde dehydrogenase (NAD+): JHW45_10330, JHW45_13320, JHW45_14415.
- (S)-Methylmalonate semialdehyde <=> L-3-Aminoisobutanoate. L-Alanine + (S)-Methylmalonate semialdehyde <=> Pyruvate + L-3-Aminoisobutanoate (R04187, EC 2.6.1.18). Catalysed by beta-alanine--pyruvate transaminase: JHW45_09340.
- Phenylpyruvate <=> 2-Hydroxyphenylacetate. Phenylpyruvate + Oxygen <=> 2-Hydroxyphenylacetate + CO2 (R01372, EC 1.13.11.27). Catalysed by 4-hydroxyphenylpyruvate dioxygenase: hppD.
- D-Phenylalanine <=> Phenylpyruvate. D-Phenylalanine + 2-Oxoglutarate <=> Phenylpyruvate + D-Glutamate (R01582, EC 2.6.1.21). Catalysed by D-alanine transaminase: JHW45_12800.
- 2-Phenylacetamide <=> Phenylacetic acid. 2-Phenylacetamide + H2O <=> Phenylacetic acid + Ammonia (R02540, EC 3.5.1.4). Catalysed by amidase: JHW45_05625.
- 2,5-Dihydroxybenzoate <=> Maleylpyruvate. 2,5-Dihydroxybenzoate + Oxygen <=> Maleylpyruvate (R02656, EC 1.13.11.4). Catalysed by gentisate 1,2-dioxygenase: JHW45_03865.
- Maleylpyruvate <=> 3-Fumarylpyruvate (R03868, EC 5.2.1.4). Catalysed by maleylpyruvate isomerase: JHW45_03860.
- 3-Fumarylpyruvate <=> Fumarate + Pyruvate. 3-Fumarylpyruvate + H2O <=> Fumarate + Pyruvate (R01085, EC 3.7.1.20). Catalysed by fumarylpyruvate hydrolase: JHW45_03855.
- L-Phenylalanine <=> Phenethylamine. L-Phenylalanine <=> Phenethylamine + CO2 (R00699, EC 4.1.1.28). Catalysed by aromatic-L-amino-acid/L-tryptophan decarboxylase: JHW45_00070.
- Itaconate <=> Itaconyl-CoA. ATP + Itaconate + CoA <=> ADP + Orthophosphate + Itaconyl-CoA (R02404, EC 6.2.1.5). Catalysed by succinyl-CoA synthetase alpha subunit: sucD; succinyl-CoA synthetase beta subunit: sucC.
- Itaconate <=> Itaconyl-CoA. Succinyl-CoA + Itaconate <=> Succinate + Itaconyl-CoA (R02407, EC 2.8.3.-). Catalysed by itaconate CoA-transferase: JHW45_17475.
- GTP <=> GMP. GTP + H2O <=> GMP + Diphosphate (R00426, EC 3.6.1.9). Catalysed by nucleoside triphosphate diphosphatase: mazG.
- GTP <=> Guanosine 3'-diphosphate 5'-triphosphate. ATP + GTP <=> AMP + Guanosine 3'-diphosphate 5'-triphosphate (R00429, EC 2.7.6.5). Catalysed by GTP diphosphokinase / guanosine-3',5'-bis(diphosphate) 3'-diphosphatase: JHW45_13575.
- Guanosine 3'-diphosphate 5'-triphosphate <=> Guanosine 3',5'-bis(diphosphate). Guanosine 3'-diphosphate 5'-triphosphate + H2O <=> Guanosine 3',5'-bis(diphosphate) + Orthophosphate (R03409, EC 3.6.1.11, 3.6.1.40). Catalysed by exopolyphosphatase / guanosine-5'-triphosphate,3'-diphosphate pyrophosphatase: JHW45_08995, JHW45_09250.
- Guanosine 3',5'-bis(diphosphate) <=> GDP. Guanosine 3',5'-bis(diphosphate) + H2O <=> GDP + Diphosphate (R00336, EC 3.1.7.2). Catalysed by GTP diphosphokinase / guanosine-3',5'-bis(diphosphate) 3'-diphosphatase: JHW45_13575.
- GDP <=> GTP. GTP + Pyruvate <=> GDP + Phosphoenolpyruvate (R00430, EC 2.7.1.40). Catalysed by pyruvate kinase: pyk.
- Guanine <=> GMP. GMP + Diphosphate <=> Guanine + 5-Phospho-alpha-D-ribose 1-diphosphate (R01229, EC 2.4.2.22). Catalysed by xanthine phosphoribosyltransferase: gpt (JHW45_13125).
- Xanthine <=> Xanthosine 5'-phosphate. Xanthosine 5'-phosphate + Diphosphate <=> Xanthine + 5-Phospho-alpha-D-ribose 1-diphosphate (R02142, EC 2.4.2.22). Catalysed by xanthine phosphoribosyltransferase: gpt.
- Xanthosine 5'-phosphate <=> Xanthosine. Xanthosine 5'-phosphate + H2O <=> Xanthosine + Orthophosphate (R02719, EC 3.1.3.5). Catalysed by 5'/3'-nucleotidase: surE; 5'-nucleotidase / UDP-sugar diphosphatase: JHW45_09680.
- Xanthosine <=> Xanthine. Xanthosine + Orthophosphate <=> Xanthine + alpha-D-Ribose 1-phosphate (R02297, EC 2.4.2.1). Catalysed by purine-nucleoside phosphorylase: JHW45_15550.
- dGTP <=> dGMP. dGTP + H2O <=> dGMP + Diphosphate (R01855, EC 3.6.1.-). Catalysed by XTP/dITP diphosphohydrolase: rdgB (JHW45_00445).
- dGTP <=> Deoxyguanosine. dGTP + H2O <=> Deoxyguanosine + Triphosphate (R01856, EC 3.1.5.1). Catalysed by dGTPase: JHW45_13025.
- Deoxyguanosine <=> dGMP. dGMP + H2O <=> Deoxyguanosine + Orthophosphate (R01968, EC 3.1.3.5, 3.1.3.89). Catalysed by 5'/3'-nucleotidase: surE; 5'-nucleotidase: JHW45_17320; 5'-nucleotidase / UDP-sugar diphosphatase: JHW45_09680.
- Deoxyguanosine <=> Guanine. Deoxyguanosine + Orthophosphate <=> Guanine + 2-Deoxy-D-ribose 1-phosphate (R01969, EC 2.4.2.1). Catalysed by purine-nucleoside phosphorylase: JHW45_15550.
- Dihydrofolate <=> Folate. Dihydrofolate + NAD+ <=> Folate + NADH + H+ (R02235, EC 1.5.1.3). Catalysed by dihydrofolate reductase: JHW45_14325.
- Folate <=> Tetrahydrofolate. Tetrahydrofolate + 2 NAD+ <=> Folate + 2 NADH + 2 H+ (R00937, EC 1.5.1.3). Catalysed by dihydrofolate reductase: JHW45_14325.
- Tetrahydrofolate <=> 10-Formyltetrahydrofolate. 10-Formyltetrahydrofolate + H2O <=> Formate + Tetrahydrofolate (R00944, EC 3.5.1.10). Catalysed by formyltetrahydrofolate deformylase: purU (JHW45_13285).
- Folinic acid <=> 5,10-Methenyltetrahydrofolate. ATP + Folinic acid + H+ <=> ADP + Orthophosphate + 5,10-Methenyltetrahydrofolate (R02301, EC 6.3.3.2). Catalysed by 5-formyltetrahydrofolate cyclo-ligase: JHW45_02255, JHW45_10145.
- Tetrahydrofolate <=> 10-Formyltetrahydrofolate. L-Methionyl-tRNA + 10-Formyltetrahydrofolate <=> Tetrahydrofolate + N-Formylmethionyl-tRNA (R03940, EC 2.1.2.9). Catalysed by methionyl-tRNA formyltransferase: JHW45_03365.
- Tetrahydrofolate <=> 5,10-Methenyltetrahydrofolate. 5'-Phosphoribosylglycinamide + 5,10-Methenyltetrahydrofolate + H2O <=> 5'-Phosphoribosyl-N-formylglycinamide + Tetrahydrofolate (R04326, EC 2.1.2.2). Catalysed by phosphoribosylglycinamide formyltransferase 1: JHW45_08485.
- Folate <=> Tetrahydrofolate. Tetrahydrofolate + 2 NADP+ <=> Folate + 2 NADPH + 2 H+ (R00940, EC 1.5.1.3). Catalysed by dihydrofolate reductase: JHW45_14325.
- Dihydrofolate <=> Folate. Dihydrofolate + NADP+ <=> Folate + NADPH + H+ (R02236, EC 1.5.1.3). Catalysed by dihydrofolate reductase: JHW45_14325.
- L-Methionine <=> Methanethiol. O-Acetyl-L-homoserine + Methanethiol <=> L-Methionine + Acetate (R00651, EC 2.5.1.49). Catalysed by O-acetylhomoserine (thiol)-lyase: JHW45_08955.
- Thiosulfate <=> Sulfite. Thiosulfate + Cyanide ion <=> Sulfite + Thiocyanate (R01931, EC 2.8.1.1). Catalysed by thiosulfate/3-mercaptopyruvate sulfurtransferase: sseA.
- AMP <=> Adenine. AMP + H2O <=> Adenine + D-Ribose 5-phosphate (R00182, EC 3.2.2.4). Catalysed by AMP nucleosidase: JHW45_02685.
- Adenosine <=> Adenine. Adenosine + Orthophosphate <=> Adenine + alpha-D-Ribose 1-phosphate (R01561, EC 2.4.2.1). Catalysed by purine-nucleoside phosphorylase: JHW45_15550; purine-nucleoside/S-methyl-5'-thioadenosine phosphorylase / adenosine deaminase: pgeF.
- AMP <=> Adenine. AMP + Diphosphate <=> Adenine + 5-Phospho-alpha-D-ribose 1-diphosphate (R00190, EC 2.4.2.7). Catalysed by adenine phosphoribosyltransferase: JHW45_04585.
- ATP <=> AMP. ATP + H2O <=> AMP + Diphosphate (R00087, EC 3.6.1.9). Catalysed by nucleoside triphosphate diphosphatase: mazG.
- dATP <=> dADP. dATP + Pyruvate <=> dADP + Phosphoenolpyruvate (R01138, EC 2.7.1.40). Catalysed by pyruvate kinase: pyk.
- dADP <=> dAMP. ATP + dAMP <=> ADP + dADP (R01547, EC 2.7.4.3). Catalysed by adenylate kinase: JHW45_07905.
- dAMP <=> Deoxyadenosine. dAMP + H2O <=> Deoxyadenosine + Orthophosphate (R02088, EC 3.1.3.5, 3.1.3.89). Catalysed by 5'/3'-nucleotidase: surE; 5'-nucleotidase: JHW45_17320; 5'-nucleotidase / UDP-sugar diphosphatase: JHW45_09680.
- Deoxyadenosine <=> Deoxyinosine. Deoxyadenosine + H2O <=> Deoxyinosine + Ammonia (R02556, EC 3.5.4.4). Catalysed by adenosine deaminase: JHW45_06090.
- Deoxyadenosine <=> Adenine. Deoxyadenosine + Orthophosphate <=> Adenine + 2-Deoxy-D-ribose 1-phosphate (R02557, EC 2.4.2.1). Catalysed by purine-nucleoside phosphorylase: JHW45_15550.
- L-Methionine <=> L-Methionine S-oxide. L-Methionine + Thioredoxin disulfide + H2O <=> L-Methionine S-oxide + Thioredoxin (R02025, EC 1.8.4.14). Catalysed by L-methionine (R)-S-oxide reductase: JHW45_02525.
- Cob(I)yrinate a,c diamide <=> Adenosyl cobyrinate a,c diamide. Cob(I)yrinate a,c diamide + ATP <=> Adenosyl cobyrinate a,c diamide + Triphosphate (R05220, EC 2.5.1.17). Catalysed by cob(I)alamin adenosyltransferase: JHW45_15335; cob(I)alamin adenosyltransferase: cobO.
- 1-(5'-Phosphoribosyl)-5-amino-4-imidazolecarboxamide <=> 5-Amino-4-imidazolecarboxyamide. 1-(5'-Phosphoribosyl)-5-amino-4-imidazolecarboxamide + Diphosphate <=> 5-Amino-4-imidazolecarboxyamide + 5-Phospho-alpha-D-ribose 1-diphosphate (R04378, EC 2.4.2.7). Catalysed by adenine phosphoribosyltransferase: JHW45_04585.
- Hypoxanthine <=> Adenine. Adenine + H2O <=> Hypoxanthine + Ammonia (R01244, EC 3.5.4.2). Catalysed by adenine deaminase: ade (JHW45_10325).
- Hypoxanthine <=> Deoxyinosine. Deoxyinosine + Orthophosphate <=> Hypoxanthine + 2-Deoxy-D-ribose 1-phosphate (R02748, EC 2.4.2.1). Catalysed by purine-nucleoside phosphorylase: JHW45_15550.
- Dimethylallyl diphosphate <=> tRNA containing 6-isopentenyladenosine. Dimethylallyl diphosphate + tRNA adenine <=> Diphosphate + tRNA containing 6-isopentenyladenosine (R01122, EC 2.5.1.75). Catalysed by tRNA dimethylallyltransferase: miaA (JHW45_09240).
- 3-Methyl-2-oxobutanoic acid <=> L-Valine. L-Valine + H2O + NAD+ <=> 3-Methyl-2-oxobutanoic acid + Ammonia + NADH + H+ (R01434, EC 1.4.1.9). Catalysed by leucine dehydrogenase: JHW45_09390.
- (S)-3-Methyl-2-oxopentanoic acid <=> L-Isoleucine. L-Isoleucine + NAD+ + H2O <=> (S)-3-Methyl-2-oxopentanoic acid + Ammonia + NADH + H+ (R02196, EC 1.4.1.9). Catalysed by leucine dehydrogenase: JHW45_09390.
- D-Fructose <=> D-Fructose 6-phosphate. ATP + D-Fructose <=> ADP + D-Fructose 6-phosphate (R00760, EC 2.7.1.4). Catalysed by fructokinase: JHW45_03980.
- D-Fructose 1-phosphate <=> Glycerone phosphate. D-Fructose 1-phosphate <=> Glycerone phosphate + D-Glyceraldehyde (R02568, EC 4.1.2.13). Catalysed by fructose-bisphosphate aldolase, class I: JHW45_07280.
- D-Mannose <=> D-Mannose 6-phosphate. Protein N(pi)-phospho-L-histidine + D-Mannose <=> Protein histidine + D-Mannose 6-phosphate (R02630, EC 2.7.1.191). Catalysed by mannose PTS system EIIA component: JHW45_15370.
- beta-D-Glucose <=> beta-D-Glucose 6-phosphate. ATP + beta-D-Glucose <=> ADP + beta-D-Glucose 6-phosphate (R01600, EC 2.7.1.2). Catalysed by glucokinase: JHW45_17360.
- CTP <=> CMP. CTP + H2O <=> CMP + Diphosphate (R00515, EC 3.6.1.9, 3.6.1.-). Catalysed by nucleoside triphosphate diphosphatase: mazG; nucleoside triphosphate pyrophosphatase: maf (JHW45_07175).
- CMP <=> Cytidine. CMP + H2O <=> Cytidine + Orthophosphate (R00511, EC 3.1.3.5). Catalysed by 5'/3'-nucleotidase: surE; 5'-nucleotidase / UDP-sugar diphosphatase: JHW45_09680.
- Cytidine <=> Uridine. Cytidine + H2O <=> Uridine + Ammonia (R01878, EC 3.5.4.5). Catalysed by cytidine deaminase: JHW45_06075.
- Uracil <=> Pseudouridine 5'-phosphate. Uracil + D-Ribose 5-phosphate <=> Pseudouridine 5'-phosphate + H2O (R01055, EC 4.2.1.70). Catalysed by pseudouridylate synthase: JHW45_09860.
